105841.48 (emmamglass/ProbioticsAndWomensHealth): Riboflavin metabolism
Organism: Anaerostipes caccae
10 reactions and 21 genes.
The model file names no subsystems; reactions are grouped by the subsystem or pathway that their identifiers have in BiGG, VMH, KEGG or MetaCyc, so a group may be only a fragment of its pathway.
The model names genes by KEGG entries, such as bcl:ABC2088. These are probably homologs, not this organism's own genes.

1. 5-amino-6-(5-phosphoribitylamino)uracil phosphatase, EC 3.1.3.-, 3.1.3.104
   5-Amino-6--5-phosphoribitylaminouracil + H2O -> 4--1-D-Ribitylamino-5-aminouracil + Phosphate  (cytosol)
   Genes: bcl:ABC2088 or gmc:GY4MC1_3082 or lwi:UE46_13410 or bmh:BMWSH_3309 or bbev:BBEV_1660 or bacq:DOE78_13135 or bson:S101395_03640 or vhl:BME96_15615 or grc:GI584_17000 or vir:X953_14260 or erm:EYR00_04730 or ege:EM595_1046 or bli:BL03254 or vig:BKP57_17365

2. 5-amino-6-(D-ribitylamino)uracil butanedionetransferase, EC 2.5.1.78
   4--1-D-Ribitylamino-5-aminouracil + 3-4-dihydroxy-2-butanone4-phosphate -> 2 H2O + Phosphate + H+ + 6-7-Dimethyl-8--1-D-ribityllumazine  (cytosol)
   Genes: acac:EYQ97_13000

3. 6,7-Dimethyl-8-(1-D-ribityl)lumazine:6,7-dimethyl-8-(1-D-ribityl), EC 2.5.1.9
   2 6-7-Dimethyl-8--1-D-ribityllumazine + H+ -> Riboflavin + 4--1-D-Ribitylamino-5-aminouracil  (cytosol)
   Genes: acac:EYQ97_13010

4. ATP:riboflavin 5'-phosphotransferase, EC 2.7.1.26
   ATP + Riboflavin <-> ADP + FMN  (cytosol)
   Genes: acac:EYQ97_08445 or fpla:A4U99_08190 or sbr:SY1_23010

5. ATP:FMN adenylyltransferase, EC 2.7.7.2
   ATP + FMN -> PPi + FAD  (cytosol)
   Genes: acac:EYQ97_08445 or fpla:A4U99_08190 or sbr:SY1_23010

6. Fmn Hydrolase, EC 3.1.3.-, 3.1.3.102, 3.1.3.2
   H2O + FMN -> Phosphate + H+ + Riboflavin  (cytosol)
   Genes: erm:EYR00_04730 or ege:EM595_1046

7. 3,4-Dihydroxy-2-butanone 4-phosphate synthase, EC 4.1.99.12
   D-Ribulose5-phosphate -> 3-4-dihydroxy-2-butanone4-phosphate + Formate + H+  (cytosol)
   Genes: acac:EYQ97_13005

8. GTP 7,8-8,9-dihydrolase (diphosphate-forming), EC 3.5.4.25
   3 H2O + GTP -> 2,5-Diamino-6-(5'-phosphoribosylamino)-4-pyrimidineone + PPi + Formate + 3 H+  (cytosol)
   Genes: acac:EYQ97_13005

9. 2,5-Diamino-6-hydroxy-4-(5-phosphoribosylamino)-pyrimidine 2-aminohydrolase, EC 3.5.4.26
   H2O + H+ + 2,5-Diamino-6-(5'-phosphoribosylamino)-4-pyrimidineone -> 5-Amino-6--5-phosphoribosylaminouracil + NH3  (cytosol)
   Genes: acac:EYQ97_13015

10. 5-Amino-6-(5-Phosphoribitylamino)Uracil:Nadp+ 1'-Oxidoreductase, EC 1.1.1.193
   NADP + 5-Amino-6--5-phosphoribitylaminouracil <-> NADPH + H+ + 5-Amino-6--5-phosphoribosylaminouracil  (cytosol)
   Genes: acac:EYQ97_13015